Lactobacillus helveticus DSM 20075 (Tjmoutinho/Lactobacillus): Nicotinate and nicotinamide metabolism
Organism: Lactobacillus helveticus DSM 20075 = CGMCC 1.1877
10 reactions and 10 genes.
The model file names no subsystems; reactions are grouped by the subsystem or pathway that their identifiers have in BiGG, VMH, KEGG or MetaCyc, so a group may be only a fragment of its pathway.

- H2O + Nicotinamide → NH3 + Niacin in the cytosol. Nicotinamide amidohydrolase (EC 3.5.1.19, 3.5.1.4), encoded by 585520_._4_._peg_._958.
- PPi + Nicotinate ribonucleotide ⇌ PRPP + Niacin in the cytosol. Nicotinate D-ribonucleotide:diphosphate phosphoribosyltransferase (EC 2.4.2.11), encoded by 585520_._4_._peg_._1117 or 585520_._4_._peg_._957.
- H+ + PRPP + Quinolinate → CO2 + PPi + Nicotinate ribonucleotide in the cytosol. Nicotinate-nucleotide:pyrophosphate phosphoribosyltransferase (carboxylating) (EC 2.4.2.19), encoded by 585520_._4_._peg_._423.
- H2O + Nicotinate ribonucleotide → Phosphate + Nicotinate D-ribonucleoside in the cytosol. Nicotinate D-ribonucleotide phosphohydrolase (EC 3.1.3.5), encoded by 585520_._4_._peg_._1055 or 585520_._4_._peg_._1732.
- ATP + Nicotinate ribonucleotide ⇌ PPi + Deamido-NAD in the cytosol. ATP:nicotinamide-nucleotide adenylyltransferase (EC 2.7.7.1, 2.7.7.18), encoded by 585520_._4_._peg_._1335 or 585520_._4_._peg_._1335.
- ATP + NH3 + Deamido-NAD → NAD + PPi + AMP + 2 H+ in the cytosol. deamido-NAD+:ammonia ligase (AMP-forming) (EC 6.3.1.5, 6.3.5.1), encoded by 585520_._4_._peg_._1116.
- ATP + NAD ⇌ NADP + ADP + H+ in the cytosol. ATP:NAD+ 2'-phosphotransferase (EC 2.7.1.23), encoded by 585520_._4_._peg_._1775.
- H2O + Nicotinamide ribonucleotide → Phosphate + N-Ribosylnicotinamide in the cytosol. Nicotinamide ribonucleotide phosphohydrolase (EC 3.1.3.5), encoded by 585520_._4_._peg_._1055 or 585520_._4_._peg_._1732.
- ATP + N-Ribosylnicotinamide ⇌ ADP + H+ + Nicotinamide ribonucleotide in the cytosol. ATP:N-ribosylnicotinamide 5'-phosphotransferase (EC 2.7.1.22), encoded by 585520_._4_._peg_._1574.
- ATP + Nicotinamide ribonucleotide ⇌ NAD + PPi in the cytosol. ATP:nicotinamide-nucleotide adenylyltransferase (EC 2.7.7.1, 2.7.7.18), encoded by 585520_._4_._peg_._1335.